One subsystem of EColiGenomeScale (ECGS) (klamt-lab/CommModelPy), a genome-scale metabolic model of an organism or community that the file does not name: 10 reactions.
The model file names no subsystems; reactions are grouped by the subsystem or pathway that their identifiers have in BiGG, VMH, KEGG or MetaCyc, so a group may be only a fragment of its pathway.

1. Phosphoribosylpyrophosphate synthetase, EC 2.7.6.1
   ATP + alpha-D-Ribose5-phosphate <=> AMP + H+ + 5-Phospho-alpha-D-ribose1-diphosphate  (cytosol)

2. ATP phosphoribosyltransferase, EC 2.4.2.17
   ATP + 5-Phospho-alpha-D-ribose1-diphosphate => Diphosphate + 1-(5-Phosphoribosyl)-ATP  (cytosol)

3. Phosphoribosyl-ATP pyrophosphatase, EC 3.6.1.31
   H2O + 1-(5-Phosphoribosyl)-ATP => H+ + Diphosphate + 1-(5-Phosphoribosyl)-AMP  (cytosol)

4. Phosphoribosyl-AMP cyclohydrolase, EC 3.5.4.19
   H2O + 1-(5-Phosphoribosyl)-AMP => 1-(5-Phosphoribosyl)-5-[(5-phosphoribosylamino)methylideneamino]imidazole-4-carboxamide  (cytosol)

5. 1-(5-phosphoribosyl)-5-[(5-phosphoribosylamino)methylideneamino)imidazole-4-carboxamide isomerase, EC 5.3.1.16
   1-(5-Phosphoribosyl)-5-[(5-phosphoribosylamino)methylideneamino]imidazole-4-carboxamide <=> 5-[(5-phospho-1-deoxyribulos-1-ylamino)methylideneamino]-1-(5-phosphoribosyl)imidazole-4-carboxamide  (cytosol)

6. Imidazole-glycerol-3-phosphate synthase, EC 2.4.2.-, 4.1.3.-, 4.3.2.
   L-Glutamine + 5-[(5-phospho-1-deoxyribulos-1-ylamino)methylideneamino]-1-(5-phosphoribosyl)imidazole-4-carboxamide => 5-Amino-1-(5-Phospho-D-ribosyl)imidazole-4-carboxamide + D-erythro-1-(Imidazol-4-yl)glycerol3-phosphate + L-Glutamate + H+  (cytosol)

7. Imidazoleglycerol-phosphate dehydratase, EC 4.2.1.19
   D-erythro-1-(Imidazol-4-yl)glycerol3-phosphate => H2O + 3-(Imidazol-4-yl)-2-oxopropylphosphate  (cytosol)

8. Histidinol-phosphate transaminase, EC 2.6.1.9
   L-Glutamate + 3-(Imidazol-4-yl)-2-oxopropylphosphate => 2-Oxoglutarate + L-Histidinolphosphate  (cytosol)

9. Histidinol-phosphatase, EC 3.1.3.15
   H2O + L-Histidinolphosphate => L-Histidinol + Phosphate  (cytosol)

10. Histidinol dehydrogenase, EC 1.1.1.23
   H2O + L-Histidinol + 2 Nicotinamideadeninedinucleotide => 3 H+ + L-Histidine + 2 Nicotinamideadeninedinucleotide-reduced  (cytosol)

Subsystem: Histidine metabolism